One subsystem of AGORA2 Staphylococcus aureus M0066, a genome-scale metabolic model of Staphylococcus aureus M0066, version 2.01: 10 reactions and 9 genes.

1. 5aizc decarboxylase, EC 4.1.1.21
   5-amino-1-(5-phospho-D-ribosyl)imidazole-4-carboxylate + H+ => 5-amino-1-(5-phospho-D-ribosyl)imidazole + CO2  (cytosol)
   Genes: (SWM_RS11850 and SWM_RS11845) or SWM_RS11850 or SWM_RS11845

2. adenosine hydrolase, EC 3.2.2.8
   Adenosine + H2O => Adenine + D-ribose  (cytosol)
   Genes: SWM_RS07935

3. Purine-Nucleoside Phosphorylase (Deoxyadenosine), EC 2.4.2.1
   2-deoxyadenosine + phosphate <=> 2-Deoxy-D-ribose 1-phosphate + Adenine  (cytosol)
   Genes: SWM_RS17770 or SWM_RS07410

4. Purine-Nucleoside Phosphorylase (Deoxyguanosine), EC 2.4.2.1, 2.4.2.4
   Deoxyguanosine + phosphate <=> 2-Deoxy-D-ribose 1-phosphate + Guanine  (cytosol)
   Genes: SWM_RS07410 or SWM_RS17770

5. Purine-Nucleoside Phosphorylase (Deoxyinosine), EC 2.4.2.1, 2.4.2.4
   Deoxyinosine + phosphate <=> 2-Deoxy-D-ribose 1-phosphate + Hypoxanthine  (cytosol)
   Genes: SWM_RS07410 or SWM_RS17770

6. Purine-Nucleoside Phosphorylase (Inosine), EC 2.4.2.1, 2.4.2.15
   Inosine + phosphate <=> Hypoxanthine + alpha-D-Ribose 1-phosphate  (cytosol)
   Genes: SWM_RS17770 or SWM_RS07410

7. Purine-Nucleoside Phosphorylase (Guanosine), EC 2.4.2.1, 2.4.2.15
   Guanosine + phosphate <=> Guanine + alpha-D-Ribose 1-phosphate  (cytosol)
   Genes: SWM_RS17770 or SWM_RS07410

8. 5-Nucleotidase (IMP), EC 3.1.3.5, 3.1.3.99
   H2O + IMP => Inosine + phosphate  (cytosol)
   Genes: SWM_RS06930

9. xanthine phosphoribosyltransferase, EC 2.4.2.22, 2.4.2.8
   5-Phospho-alpha-D-ribose 1-diphosphate + Xanthine => Diphosphate + Xanthosine 5-phosphate  (cytosol)
   Genes: 1157009.3.915.peg

10. Xanthine phosphoribosyltransferase, reversible, EC 2.4.2.22, 2.4.2.8
   Diphosphate + Xanthosine 5-phosphate <=> 5-Phospho-alpha-D-ribose 1-diphosphate + Xanthine  (cytosol)
   Genes: SWM_RS09135 or SWM_RS08635

Genes: SWM_RS11850, SWM_RS11845, SWM_RS07935, SWM_RS06930, SWM_RS17770, SWM_RS07410, 1157009.3.915.peg, SWM_RS09135, SWM_RS08635

Subsystem: Purine catabolism